O-glycan degradation in Salmonella enterica subsp enterica serovar Typhimurium str STm10
Subsystem of AGORA2 Salmonella enterica subsp enterica serovar Typhimurium str STm10, a genome-scale metabolic model of Salmonella enterica subsp enterica serovar Typhimurium str STm10, version 2.01. It holds 5 reactions and 4 genes.

- CMP-N-acetyl-beta-neuraminate(2-) + ganglioside GM1 <=> CMP + GD1b + H+ in the cytosol. GD1b synthase, encoded by WP_000348074.1 or B578_RS37120.
- N-Acetyl-D-galactosaminyl-1,4-beta-N-acetylneuraminyl-2,3-alpha-D- galactosyl-1,4-beta-D-glucosylceramide + CMP-N-acetyl-beta-neuraminate(2-) <=> CMP + GD2 + H+ in the cytosol. GD2 synthase, encoded by WP_000348074.1 or B578_RS37120.
- CMP-N-acetyl-beta-neuraminate(2-) + GT1a <=> CMP + GQ1 + H+ in the cytosol. GQ1 synthase, encoded by B578_RS37120 or WP_000348074.1.
- CMP-N-acetyl-beta-neuraminate(2-) + N-acetylneuraminosyl-D-galactosyl-N-acetyl-D-galactosaminyl-(N-acetylneuraminosyl)-D-galactosyl-D-glucosylceramide dianion <=> CMP + GT1b + H+ in the cytosol. GT1b synthase, encoded by WP_000348074.1 or B578_RS37120.
- GT1b + H2O => N-acetylneuraminate + GD1b in the cytosol. Sialidase, Cytosol (Neu2), encoded by WP_000871560.1 or B578_RS43295.